Glyoxylate and dicarboxylate metabolism in Bifidobacterium breve MCC 1605
Subsystem of AGORA2 Bifidobacterium breve MCC 1605, a genome-scale metabolic model of Bifidobacterium breve MCC 1605, version 2.01. It holds 4 reactions and 4 genes.

- Formate + NAD+ -> CO2 + NADH in the cytosol. Formate Dehydrogenase (EC 1.2.1.2), encoded by BBM1605_RS01080.
- glyoxylate + H2O + NAD+ -> 2 H+ + NADH + oxalate(2-) in the cytosol. Glyoxylate Oxidase, encoded by BBM1605_RS06200.
- H+ + (S)-lactaldehyde + NADH <-> (S)-propane-1,2-diol + NAD+ in the cytosol. lacaldehyde reductase (S-propane-1,2-diol forming) (EC 1.1.1.77), encoded by BBM1605_RS05245.
- 2-phosphonatoglycolate(3-) + H2O -> glycolate + phosphate in the cytosol. Phosphoglycolate Phosphatase (EC 3.1.3.18), encoded by BBM1605_RS00665.

Genes: BBM1605_RS01080, BBM1605_RS06200, BBM1605_RS05245, BBM1605_RS00665